Fatty acid synthesis in Homo sapiens (part 2 of 2)
Subsystem of Th17_SpecificModel_matlab (HelikarLab/COMO), a genome-scale metabolic model of Homo sapiens. It holds 211 reactions and 52 genes.

116. Long-Chain-Fatty-Acid Coenzyme A Ligase, EC 6.2.1.3
   13Z,16Z,19Z-Docosatrienoic Acid + ATP + CoA → 13Z,16Z,19Z-Docosatrienoyl Coenzyme A + AMP + Diphosphate  (cytoplasm)
   Genes: ACSL4 or ACSBG1 or ACSL3 or ACSBG2 or SLC27A2 or ACSL1 or ACSL6 or ACSL5

117. Long-Chain-Fatty-Acid Coenzyme A Ligase, EC 6.2.1.3
   10Z,13Z,16Z,19Z-Docosatetraenoic Acid + ATP + CoA → 10Z,13Z,16Z,19Z-Docosatetraenoyl Coenzyme A + AMP + Diphosphate  (cytoplasm)
   Genes: ACSL4 or ACSBG1 or ACSL3 or ACSBG2 or SLC27A2 or ACSL1 or ACSL6 or ACSL5

118. Long-Chain-Fatty-Acid Coenzyme A Ligase, EC 6.2.1.3
   12Z,15Z,18Z,21Z-Tetracosatetraenoic Acid + ATP + CoA → 12Z,15Z,18Z,21Z-Tetracosatetraenoyl Coenzyme A + AMP + Diphosphate  (cytoplasm)
   Genes: ACSL4 or ACSBG1 or ACSL3 or ACSBG2 or SLC27A2 or ACSL1 or ACSL6 or ACSL5

119. Long-Chain-Fatty-Acid Coenzyme A Ligase, EC 6.2.1.3
   11Z,14Z-Eicosadienoic Acid + ATP + CoA → (11Z,14Z)-Icosadienoyl Coenzyme A + AMP + Diphosphate  (cytoplasm)
   Genes: ACSL4 or ACSBG1 or ACSL3 or ACSBG2 or SLC27A2 or ACSL1 or ACSL6 or ACSL5

120. Very-Long-Chain 3-Oxoacyl Coenzyme A Synthase, EC 2.3.1.199
   (11Z,14Z)-Icosadienoyl Coenzyme A + H+ + Malonyl Coenzyme A → 3-Oxodocasa-Cis,Cis-13,16-Dienoyl Coenzyme A + CO2 + CoA  (cytoplasm)
   Genes: ELOVL5 or ELOVL1 or ELOVL4 or ELOVL3 or ELOVL7 or ELOVL6 or ELOVL2

121. Very-Long-Chain 3-Oxoacyl Coenzyme A Reductase, EC 1.1.1.330
   3-Oxodocasa-Cis,Cis-13,16-Dienoyl Coenzyme A + H+ + NADPH → (3S)-Hydroxy-Docasa-Cis,Cis-13,16-Dienoyl Coenzyme A + NADP+  (cytoplasm)
   Genes: HSD17B12

122. Very-Long-Chain (3R)-3-Hydroxyacyl Coenzyme A Dehydratase, EC 4.2.1.134
   (3S)-Hydroxy-Docasa-Cis,Cis-13,16-Dienoyl Coenzyme A → Trans,Cis,Cis-2,13,16-Docasatrienoyl Coenzyme A + H2O  (cytoplasm)
   Genes: HACD3 or HIGD2A or HACD1 or HACD4 or HACD2

123. Very-Long-Chain Enoyl Coenzyme A Reductase, EC 1.3.1.93
   Trans,Cis,Cis-2,13,16-Docasatrienoyl Coenzyme A + H+ + NADPH → 13Z,16Z-Docosadienoyl Coenzyme A + NADP+  (cytoplasm)
   Genes: TECR or TECRL

124. Long-Chain-Fatty-Acid Coenzyme A Ligase, EC 6.2.1.3
   13Z,16Z-Docosadienoic Acid + ATP + CoA → 13Z,16Z-Docosadienoyl Coenzyme A + AMP + Diphosphate  (cytoplasm)
   Genes: ACSL4 or ACSBG1 or ACSL3 or ACSBG2 or SLC27A2 or ACSL1 or ACSL6 or ACSL5

125. Long-Chain-Fatty-Acid Coenzyme A Ligase, EC 6.2.1.3
   10Z,13Z,16Z-Docosatriynoic Acid + ATP + CoA → 10Z,13Z,16Z-Docosatrienoyl Coenzyme A + AMP + Diphosphate  (cytoplasm)
   Genes: ACSL4 or ACSBG1 or ACSL3 or ACSBG2 or SLC27A2 or ACSL1 or ACSL6 or ACSL5

126. Very-Long-Chain 3-Oxoacyl Coenzyme A Synthase, EC 2.3.1.199
   H+ + Heptadecanoyl Coenzyme A + Malonyl Coenzyme A → 3-Oxononadecanoyl Coenzyme A + CO2 + CoA  (cytoplasm)
   Genes: ELOVL5 or ELOVL1 or ELOVL4 or ELOVL3 or ELOVL7 or ELOVL6 or ELOVL2

127. Very-Long-Chain 3-Oxoacyl Coenzyme A Reductase, EC 1.1.1.330
   3-Oxononadecanoyl Coenzyme A + H+ + NADPH → 3-Hydroxynonadecanoyl Coenzyme A + NADP+  (cytoplasm)
   Genes: HSD17B12

128. Very-Long-Chain (3R)-3-Hydroxyacyl Coenzyme A Dehydratase, EC 4.2.1.134
   3-Hydroxynonadecanoyl Coenzyme A → (2E)-Nonadecenoyl Coenzyme A + H2O  (cytoplasm)
   Genes: HACD3 or HIGD2A or HACD1 or HACD4 or HACD2

129. Very-Long-Chain Enoyl Coenzyme A Reductase, EC 1.3.1.93
   (2E)-Nonadecenoyl Coenzyme A + H+ + NADPH → Nonadecanoyl Coenzyme A + NADP+  (cytoplasm)
   Genes: TECR or TECRL

130. Very-Long-Chain 3-Oxoacyl Coenzyme A Synthase, EC 2.3.1.199
   7Z-Octadecenoyl Coenzyme A + H+ + Malonyl Coenzyme A → 3-Oxo-9-Cis-Eicosenoyl Coenzyme A + CO2 + CoA  (cytoplasm)
   Genes: ELOVL5 or ELOVL1 or ELOVL4 or ELOVL3 or ELOVL7 or ELOVL6 or ELOVL2

131. Very-Long-Chain 3-Oxoacyl Coenzyme A Reductase, EC 1.1.1.330
   3-Oxo-9-Cis-Eicosenoyl Coenzyme A + H+ + NADPH → 3(S)-Hydroxy-9-Cis-Eicosenoyl Coenzyme A + NADP+  (cytoplasm)
   Genes: HSD17B12

132. Very-Long-Chain (3R)-3-Hydroxyacyl Coenzyme A Dehydratase, EC 4.2.1.134
   3(S)-Hydroxy-9-Cis-Eicosenoyl Coenzyme A → Trans,Cis-2,9-Eicosadienoyl Coenzyme A + H2O  (cytoplasm)
   Genes: HACD3 or HIGD2A or HACD1 or HACD4 or HACD2

133. Very-Long-Chain Enoyl Coenzyme A Reductase, EC 1.3.1.93
   Trans,Cis-2,9-Eicosadienoyl Coenzyme A + H+ + NADPH → 9Z-Eicosenoyl Coenzyme A + NADP+  (cytoplasm)
   Genes: TECR or TECRL

134. Linoleoyl Coenzyme A, Ferrocytochrome B5:Oxygen Oxidoreductase (6, 7 Cis-Dehydrogenating), EC 1.14.19.3
   H+ + Linoleic Coenzyme A + NADPH + Oxygen → 2 H2O + Gamma-Linolenoyl Coenzyme A + NADP+  (cytoplasm)
   Genes: FADS2 or FADS1 or FADS3

135. HMR 2374, EC 2.3.1.85
   3-Oxo-Dihomo-Gama-Linolenoyl Coenzyme A + H+ + NADPH → 3(S)-Hydroxy-Dihomo-Gama-Linolenoyl Coenzyme A + NADP+  (cytoplasm)

136. HMR 2376, EC 2.3.1.85
   3(S)-Hydroxy-Dihomo-Gama-Linolenoyl Coenzyme A → Trans-2-Cis,Cis,Cis-8,11,14-Eicosatetraenoyl Coenzyme A + H2O  (cytoplasm)

137. HMR 2391, EC 2.3.1.85
   2E,7Z,10Z,13Z,16Z-Docosapentaenoyl Coenzyme A + H+ + NADPH → Adrenoyl Coenzyme A + NADP+  (cytoplasm)

138. HMR 2403, EC 2.3.1.85
   H+ + NADPH + Oxygen + (9Z,12Z,15Z,18Z)-Tetracosatetraenoyl Coenzyme A → 2 H2O + NADP+ + Tetracosa-6,9,12,15,18-All-Cis-Pentaenoyl Coenzyme A  (cytoplasm)

139. HMR 2472, EC 1.14.19.-
   H+ + Alpha-Linolenoyl Coenzyme A + NADPH + Oxygen → 2 H2O + NADP+ + Stearidonoyl Coenzyme A  (cytoplasm)
   Genes: FADS2 or FADS1 or FADS3

140. Fatty-acyl-CoA elongation (n-C20:4CoA), EC 2.3.1.86
   5 H+ + Malonyl Coenzyme A + 4 NADPH + Oxygen + Stearidonoyl Coenzyme A → CO2 + CoA + (8Z,11Z,14Z,17Z)-Eicosatetraenoyl Coenzyme A + 3 H2O + 4 NADP+  (cytoplasm)
   Genes: ELOVL4 or ELOVL6 or ELOVL5 or ELOVL2
   Note: fatty acid elongation step NJ

141. Fatty acyl-CoA desaturase (n-C20:4CoA -> n-C20:5CoA), EC 1.14.19.1
   (8Z,11Z,14Z,17Z)-Eicosatetraenoyl Coenzyme A + H+ + NADH + Oxygen → 2 H2O + NAD+ + Eicosa-5,8,11,14,17-All-Cis-Pentaenoyl Coenzyme A  (cytoplasm)
   Genes: FADS1
   Note: for homo sapiens, noted to actually be NADH-cyt b5, using NADH at present NJ

142. Fatty-acyl-CoA elongation (n-C20:5CoA), EC 2.3.1.86
   5 H+ + Malonyl Coenzyme A + 4 NADPH + Oxygen + Eicosa-5,8,11,14,17-All-Cis-Pentaenoyl Coenzyme A → Docosa-7,10,13,16,19-All-Cis-Pentaenoyl Coenzyme A + CO2 + CoA + 3 H2O + 4 NADP+  (cytoplasm)
   Genes: ELOVL4 or ELOVL6 or ELOVL5 or ELOVL2
   Note: fatty acid elongation step NJ

143. HMR 2495, EC 2.3.1.199
   Docosa-7,10,13,16,19-All-Cis-Pentaenoyl Coenzyme A + H+ + NADPH + Oxygen → Cervonyl Coenzyme A + 2 H2O + NADP+  (cytoplasm)

144. HMR 2484, EC 1.14.19.-
   (8Z,11Z,14Z,17Z)-Eicosatetraenoyl Coenzyme A + H+ + NADPH + Oxygen → 2 H2O + NADP+ + Eicosa-5,8,11,14,17-All-Cis-Pentaenoyl Coenzyme A  (cytoplasm)
   Genes: FADS2 or FADS1 or FADS3

145. Very-Long-Chain 3-Oxoacyl Coenzyme A Synthase, EC 2.3.1.199
   H+ + Alpha-Linolenoyl Coenzyme A + Malonyl Coenzyme A → 3-Oxoeicosa-Cis,Cis,Cis-11,14,17-Trienoyl Coenzyme A + CO2 + CoA  (cytoplasm)
   Genes: ELOVL5 or ELOVL1 or ELOVL4 or ELOVL3 or ELOVL7 or ELOVL6 or ELOVL2

146. Very-Long-Chain 3-Oxoacyl Coenzyme A Reductase, EC 1.1.1.330
   3-Oxoeicosa-Cis,Cis,Cis-11,14,17-Trienoyl Coenzyme A + H+ + NADPH → (3S)-Hydroxy-Eicosa-Cis,Cis,Cis-11,14,17-Trienoyl Coenzyme A + NADP+  (cytoplasm)
   Genes: HSD17B12

147. Very-Long-Chain (3R)-3-Hydroxyacyl Coenzyme A Dehydratase, EC 4.2.1.134
   (3S)-Hydroxy-Eicosa-Cis,Cis,Cis-11,14,17-Trienoyl Coenzyme A → Trans,Cis,Cis,Cis-2,11,14,17-Eicosatetraenoyl Coenzyme A + H2O  (cytoplasm)
   Genes: HACD3 or HIGD2A or HACD1 or HACD4 or HACD2

148. Very-Long-Chain Enoyl Coenzyme A Reductase, EC 1.3.1.93
   Trans,Cis,Cis,Cis-2,11,14,17-Eicosatetraenoyl Coenzyme A + H+ + NADPH → 11Z,14Z,17Z-Eicosatrienoyl Coenzyme A + NADP+  (cytoplasm)
   Genes: TECR or TECRL

149. HMR 2560, EC 1.14.19.1
   15R-Hydroxy-5Z,8Z,11Z,13E,17Z-Eicosapentaenoic Acid + H2O ⇌ 15(S)-Hydroperoxy-Epe + 2 H+  (cytoplasm)

150. HMR 2558, EC 1.3.1.93
   15(S)-Hydroperoxy-Epe + 2 H+ → 15S-Hydroperoxyeicosatetraenoate  (cytoplasm)

151. HMR 2571, EC 1.14.19.1
   15R-Hydroxy-5Z,8Z,11Z,13E,17Z-Eicosapentaenoic Acid + H2O ⇌ 15(S)-Hydroperoxy-Epe + 2 H+  (endoplasmic_reticulum)

152. Prostaglandin-Endoperoxide Synthase, EC 1.14.99.1
   H+ + NADPH + 2 Oxygen + Timnodonic Acid C20:5, N-3 → Prostaglandin H3 + H2O + NADP+  (cytoplasm)
   Genes: PTGS2 or PTGS1 or TBCB

153. Long-Chain-Fatty-Acid Coenzyme A Ligase, EC 6.2.1.3
   ATP + CoA + Dodecanoic Acid → AMP + Lauroyl Coenzyme A + Diphosphate  (endoplasmic_reticulum)
   Genes: ACSL4 or ACSBG1 or ACSL3 or ACSBG2 or SLC27A2 or ACSL1 or ACSL6 or ACSL5

154. Long-Chain-Fatty-Acid Coenzyme A Ligase, EC 6.2.1.3
   Tridecanoic Acid + ATP + CoA → Tridecanoyl Coenzyme A + AMP + Diphosphate  (endoplasmic_reticulum)
   Genes: ACSL4 or ACSBG1 or ACSL3 or ACSBG2 or SLC27A2 or ACSL1 or ACSL6 or ACSL5

155. Long-Chain-Fatty-Acid Coenzyme A Ligase, EC 6.2.1.3
   ATP + CoA + Tetradecanoic Acid → AMP + Diphosphate + Myristoyl Coenzyme A  (endoplasmic_reticulum)
   Genes: ACSL4 or ACSBG1 or ACSL3 or ACSBG2 or SLC27A2 or ACSL1 or ACSL6 or ACSL5

156. Long-Chain-Fatty-Acid Coenzyme A Ligase, EC 6.2.1.3
   5Z-Tetradecenoic Acid + ATP + CoA → 5Z-Tetradecenoyl Coenzyme A + AMP + Diphosphate  (endoplasmic_reticulum)
   Genes: ACSL4 or ACSBG1 or ACSL3 or ACSBG2 or SLC27A2 or ACSL1 or ACSL6 or ACSL5

157. Long-Chain-Fatty-Acid Coenzyme A Ligase, EC 6.2.1.3
   ATP + CoA + 9E-Tetradecenoic Acid (N-C14:1) → 9E-Tetradecenoyl Coenzyme A + AMP + Diphosphate  (endoplasmic_reticulum)
   Genes: ACSL4 or ACSBG1 or ACSL3 or ACSBG2 or SLC27A2 or ACSL1 or ACSL6 or ACSL5

158. Long-Chain-Fatty-Acid Coenzyme A Ligase, EC 6.2.1.3
   7Z-Tetradecenoic Acid + ATP + CoA → Cis-Myrist-7-Enoyl Coenzyme A + AMP + Diphosphate  (endoplasmic_reticulum)
   Genes: ACSL4 or ACSBG1 or ACSL3 or ACSBG2 or SLC27A2 or ACSL1 or ACSL6 or ACSL5

159. Long-Chain-Fatty-Acid Coenzyme A Ligase, EC 6.2.1.3
   ATP + CoA + Pentadecanoic Acid → AMP + Diphosphate + Pentadecanoyl Coenzyme A  (endoplasmic_reticulum)
   Genes: ACSL4 or ACSBG1 or ACSL3 or ACSBG2 or SLC27A2 or ACSL1 or ACSL6 or ACSL5

160. Long-Chain-Fatty-Acid Coenzyme A Ligase, EC 6.2.1.3
   7Z-Hexadecenoic Acid + ATP + CoA → 7Z-Hexadecenoyl Coenzyme A + AMP + Diphosphate  (endoplasmic_reticulum)
   Genes: ACSL4 or ACSBG1 or ACSL3 or ACSBG2 or SLC27A2 or ACSL1 or ACSL6 or ACSL5

161. Long-Chain-Fatty-Acid Coenzyme A Ligase, EC 6.2.1.3
   ATP + CoA + Margaric Acid → AMP + Heptadecanoyl Coenzyme A + Diphosphate  (endoplasmic_reticulum)
   Genes: ACSL4 or ACSBG1 or ACSL3 or ACSBG2 or SLC27A2 or ACSL1 or ACSL6 or ACSL5

162. Long-Chain-Fatty-Acid Coenzyme A Ligase, EC 6.2.1.3
   10Z-Heptadecenoic Acid + ATP + CoA → 10Z-Heptadecenoyl Coenzyme A + AMP + Diphosphate  (endoplasmic_reticulum)
   Genes: ACSL4 or ACSBG1 or ACSL3 or ACSBG2 or SLC27A2 or ACSL1 or ACSL6 or ACSL5

163. Long-Chain-Fatty-Acid Coenzyme A Ligase, EC 6.2.1.3
   9Z-Heptadecenoic Acid + ATP + CoA → 9Z-Heptadecenoyl Coenzyme A + AMP + Diphosphate  (endoplasmic_reticulum)
   Genes: ACSL4 or ACSBG1 or ACSL3 or ACSBG2 or SLC27A2 or ACSL1 or ACSL6 or ACSL5

164. Long-Chain-Fatty-Acid Coenzyme A Ligase, EC 6.2.1.3
   ATP + CoA + Octadecanoate (N-C18:0) → AMP + Diphosphate + Stearoyl Coenzyme A (N-C18:0 Coenzyme A)  (endoplasmic_reticulum)
   Genes: ACSL4 or ACSBG1 or ACOT2 or ACSL3 or ACSBG2 or SLC27A2 or ACSL1 or ACSL6 or ACOT4 or ACSL5

165. Long-Chain-Fatty-Acid Coenzyme A Ligase, EC 6.2.1.3
   ATP + CoA + (9E)-Octadecenoic Acid → 9E-Octadecenoic Acid + AMP + Diphosphate  (endoplasmic_reticulum)
   Genes: ACSL4 or ACSBG1 or ACSL3 or ACSBG2 or SLC27A2 or ACSL1 or ACSL6 or ACSL5

166. Long-Chain-Fatty-Acid Coenzyme A Ligase, EC 6.2.1.3
   13Z-Octadecenoic Acid + ATP + CoA → 13Z-Octadecenoyl Coenzyme A + AMP + Diphosphate  (endoplasmic_reticulum)
   Genes: ACSL4 or ACSBG1 or ACSL3 or ACSBG2 or SLC27A2 or ACSL1 or ACSL6 or ACSL5

167. Long-Chain-Fatty-Acid Coenzyme A Ligase, EC 6.2.1.3
   ATP + CoA + Vaccenic Acid → AMP + Diphosphate + 11Z-Octadecenoyl Coenzyme A  (endoplasmic_reticulum)
   Genes: ACSL4 or ACSBG1 or ACSL3 or ACSBG2 or SLC27A2 or ACSL1 or ACSL6 or ACSL5

168. Long-Chain-Fatty-Acid Coenzyme A Ligase, EC 6.2.1.3
   ATP + CoA + Linoelaidic Acid (All Trans C18:2) → AMP + (6Z,9Z)-Octadecadienoyl Coenzyme A + Diphosphate  (endoplasmic_reticulum)
   Genes: ACSL4 or ACSBG1 or ACSL3 or ACSBG2 or SLC27A2 or ACSL1 or ACSL6 or ACSL5

169. Long-Chain-Fatty-Acid Coenzyme A Ligase, EC 6.2.1.3
   Nonadecanoic Acid + ATP + CoA → Nonadecanoyl Coenzyme A + AMP + Diphosphate  (endoplasmic_reticulum)
   Genes: ACSL4 or ACSBG1 or ACSL3 or ACSBG2 or SLC27A2 or ACSL1 or ACSL6 or ACSL5

170. Long-Chain-Fatty-Acid Coenzyme A Ligase, EC 6.2.1.3
   Arachidic Acid + ATP + CoA → AMP + Arachidoyl Coenzyme A + Diphosphate  (endoplasmic_reticulum)
   Genes: ACSL4 or ACSBG1 or ACSL3 or ACSBG2 or SLC27A2 or ACSL1 or ACSL6 or ACSL5

171. Long-Chain-Fatty-Acid Coenzyme A Ligase, EC 6.2.1.3
   11-Cis-Eicosenoate + ATP + CoA → 11Z-Eicosenoyl Coenzyme A + AMP + Diphosphate  (endoplasmic_reticulum)
   Genes: ACSL4 or ACSBG1 or ACSL3 or ACSBG2 or SLC27A2 or ACSL1 or ACSL6 or ACSL5

172. Long-Chain-Fatty-Acid Coenzyme A Ligase, EC 6.2.1.3
   13Z-Eicosenoic Acid + ATP + CoA → 13Z-Eicosenoyl Coenzyme A + AMP + Diphosphate  (endoplasmic_reticulum)
   Genes: ACSL4 or ACSBG1 or ACSL3 or ACSBG2 or SLC27A2 or ACSL1 or ACSL6 or ACSL5

173. Long-Chain-Fatty-Acid Coenzyme A Ligase, EC 6.2.1.3
   9Z-Eicosenoic Acid + ATP + CoA → 9Z-Eicosenoyl Coenzyme A + AMP + Diphosphate  (endoplasmic_reticulum)
   Genes: ACSL4 or ACSBG1 or ACSL3 or ACSBG2 or SLC27A2 or ACSL1 or ACSL6 or ACSL5

174. Long-Chain-Fatty-Acid Coenzyme A Ligase, EC 6.2.1.3
   8Z,11Z-Eicosadienoic Acid + ATP + CoA → 8Z,11Z-Eicosadienoyl Coenzyme A + AMP + Diphosphate  (endoplasmic_reticulum)
   Genes: ACSL4 or ACSBG1 or ACSL3 or ACSBG2 or SLC27A2 or ACSL1 or ACSL6 or ACSL5

175. Long-Chain-Fatty-Acid Coenzyme A Ligase, EC 6.2.1.3
   5Z,8Z,11Z-Eicosatrienoic Acid + ATP + CoA → 5Z,8Z,11Z-Eicosatrienoyl Coenzyme A + AMP + H+ + Diphosphate  (endoplasmic_reticulum)
   Genes: ACSL4 or ACSBG1 or ACSL3 or ACSBG2 or SLC27A2 or ACSL1 or ACSL6 or ACSL5

176. Long-Chain-Fatty-Acid Coenzyme A Ligase, EC 6.2.1.3
   Heneicosanoic Acid + ATP + CoA → Heneicosanoyl Coenzyme A + AMP + Diphosphate  (endoplasmic_reticulum)
   Genes: ACSL4 or ACSBG1 or ACSL3 or ACSBG2 or SLC27A2 or ACSL1 or ACSL6 or ACSL5

177. Long-Chain-Fatty-Acid Coenzyme A Ligase, EC 6.2.1.3
   ATP + CoA + Docosanoic Acid → AMP + Docosanoyl Coenzyme A + Diphosphate  (endoplasmic_reticulum)
   Genes: ACSL4 or ACSBG1 or ACSL3 or ACSBG2 or SLC27A2 or ACSL1 or ACSL6 or ACSL5

178. Long-Chain-Fatty-Acid Coenzyme A Ligase, EC 6.2.1.3
   ATP + CoA + 13-Docosenoate → Docosenoyl Coenzyme A + AMP + Diphosphate  (endoplasmic_reticulum)
   Genes: ACSL4 or ACSBG1 or ACSL3 or ACSBG2 or SLC27A2 or ACSL1 or ACSL6 or ACSL5

179. Long-Chain-Fatty-Acid Coenzyme A Ligase, EC 6.2.1.3
   11Z-Docosenoic Acid + ATP + CoA → 11Z-Docosenoyl Coenzyme A + AMP + Diphosphate  (endoplasmic_reticulum)
   Genes: ACSL4 or ACSBG1 or ACSL3 or ACSBG2 or SLC27A2 or ACSL1 or ACSL6 or ACSL5

180. Long-Chain-Fatty-Acid Coenzyme A Ligase, EC 6.2.1.3
   Tricosanoic Acid + ATP + CoA → Tricosanoyl Coenzyme A + AMP + Diphosphate  (endoplasmic_reticulum)
   Genes: ACSL4 or ACSBG1 or ACSL3 or ACSBG2 or SLC27A2 or ACSL1 or ACSL6 or ACSL5

181. Long-Chain-Fatty-Acid Coenzyme A Ligase, EC 6.2.1.3
   ATP + CoA + Lignocerate → AMP + Diphosphate + Tetracosanoyl Coenzyme A  (endoplasmic_reticulum)
   Genes: ACSL4 or ACSBG1 or ACSL3 or ACSBG2 or SLC27A2 or ACSL1 or ACSL6 or ACSL5

182. Long-Chain-Fatty-Acid Coenzyme A Ligase, EC 6.2.1.3
   ATP + CoA + Nervonic Acid → AMP + Cis-15-Tetracosenoyl Coenzyme A + Diphosphate  (endoplasmic_reticulum)
   Genes: ACSL4 or ACSBG1 or ACSL3 or ACSBG2 or SLC27A2 or ACSL1 or ACSL6 or ACSL5

183. Long-Chain-Fatty-Acid Coenzyme A Ligase, EC 6.2.1.3
   ATP + CoA + Cerotic Acid → AMP + Hexacosanoyl Coenzyme A + Diphosphate  (endoplasmic_reticulum)
   Genes: ACSL4 or ACSBG1 or ACSL3 or ACSBG2 or SLC27A2 or ACSL1 or ACSL6 or ACSL5

184. Long-Chain-Fatty-Acid Coenzyme A Ligase, EC 6.2.1.3
   17Z-Hexacosenoic Acid + ATP + CoA → 17Z-Hexacosenoyl Coenzyme A + AMP + Diphosphate  (endoplasmic_reticulum)
   Genes: ACSL4 or ACSBG1 or ACSL3 or ACSBG2 or SLC27A2 or ACSL1 or ACSL6 or ACSL5

185. Long-Chain-Fatty-Acid Coenzyme A Ligase, EC 6.2.1.3
   ATP + CoA + Stearidonic Acid C18:4, N-3 → AMP + Diphosphate + Stearidonoyl Coenzyme A  (endoplasmic_reticulum)
   Genes: ACSL4 or ACSBG1 or ACSL3 or ACSBG2 or SLC27A2 or ACSL1 or ACSL6 or ACSL5

186. Long-Chain-Fatty-Acid Coenzyme A Ligase, EC 6.2.1.3
   ATP + CoA + Omega-3-Arachidonic Acid → AMP + (8Z,11Z,14Z,17Z)-Eicosatetraenoyl Coenzyme A + Diphosphate  (endoplasmic_reticulum)
   Genes: ACSL4 or ACSBG1 or ACSL3 or ACSBG2 or SLC27A2 or ACSL1 or ACSL6 or ACSL5

187. Long-Chain-Fatty-Acid Coenzyme A Ligase, EC 6.2.1.3
   ATP + Docosapentaenoic Acid + CoA → AMP + Docosa-7,10,13,16,19-All-Cis-Pentaenoyl Coenzyme A + Diphosphate  (endoplasmic_reticulum)
   Genes: ACSL4 or ACSBG1 or ACSL3 or ACSBG2 or SLC27A2 or ACSL1 or ACSL6 or ACSL5

188. Long-Chain-Fatty-Acid Coenzyme A Ligase, EC 6.2.1.3
   ATP + CoA + 9Z,12Z,15Z,18Z,21Z-Tetracosapentaenoic Acid → AMP + Diphosphate + (9Z,12Z,15Z,18Z,21Z)-Tetracosapentaenoyl Coenzyme A  (endoplasmic_reticulum)
   Genes: ACSL4 or ACSBG1 or ACSL3 or ACSBG2 or SLC27A2 or ACSL1 or ACSL6 or ACSL5

189. Long-Chain-Fatty-Acid Coenzyme A Ligase, EC 6.2.1.3
   ATP + CoA + Cervonic Acid, C22:6 N-3 → AMP + Cervonyl Coenzyme A + Diphosphate  (endoplasmic_reticulum)
   Genes: ACSL4 or ACSBG1 or ACSL3 or ACSBG2 or SLC27A2 or ACSL1 or ACSL6 or ACSL5

190. Long-Chain-Fatty-Acid Coenzyme A Ligase, EC 6.2.1.3
   11Z,14Z,17Z-Eicosatrienoic Acid + ATP + CoA → 11Z,14Z,17Z-Eicosatrienoyl Coenzyme A + AMP + Diphosphate  (endoplasmic_reticulum)
   Genes: ACSL4 or ACSBG1 or ACSL3 or ACSBG2 or SLC27A2 or ACSL1 or ACSL6 or ACSL5

191. Long-Chain-Fatty-Acid Coenzyme A Ligase, EC 6.2.1.3
   13Z,16Z,19Z-Docosatrienoic Acid + ATP + CoA → 13Z,16Z,19Z-Docosatrienoyl Coenzyme A + AMP + Diphosphate  (endoplasmic_reticulum)
   Genes: ACSL4 or ACSBG1 or ACSL3 or ACSBG2 or SLC27A2 or ACSL1 or ACSL6 or ACSL5

192. Long-Chain-Fatty-Acid Coenzyme A Ligase, EC 6.2.1.3
   ATP + CoA + Dihomo-Gamma-Linolenate → AMP + Dihomo-Gamma-Linolenyl Coenzyme A + Diphosphate  (endoplasmic_reticulum)
   Genes: ACSL4 or ACSBG1 or ACSL3 or ACSBG2 or SLC27A2 or ACSL1 or ACSL6 or ACSL5

193. Long-Chain-Fatty-Acid Coenzyme A Ligase, EC 6.2.1.3
   Adrenic Acid + ATP + CoA → Adrenoyl Coenzyme A + AMP + Diphosphate  (endoplasmic_reticulum)
   Genes: ACSL4 or ACSBG1 or ACSL3 or ACSBG2 or SLC27A2 or ACSL1 or ACSL6 or ACSL5

194. Long-Chain-Fatty-Acid Coenzyme A Ligase, EC 6.2.1.3
   ATP + CoA + 9Z,12Z,15Z,18Z-Tetracosatetraenoic Acid → AMP + Diphosphate + (9Z,12Z,15Z,18Z)-Tetracosatetraenoyl Coenzyme A  (endoplasmic_reticulum)
   Genes: ACSL4 or ACSBG1 or ACSL3 or ACSBG2 or SLC27A2 or ACSL1 or ACSL6 or ACSL5

195. Long-Chain-Fatty-Acid Coenzyme A Ligase, EC 6.2.1.3
   ATP + CoA + (4Z,7Z,10Z,13Z,16Z)-Docosa-4,7,10,13,16-Pentaenoic Acid → AMP + (4Z,7Z,10Z,13Z,16Z)-Docosapentaenoyl Coenzyme A + Diphosphate  (endoplasmic_reticulum)
   Genes: ACSL4 or ACSBG1 or ACSL3 or ACSBG2 or SLC27A2 or ACSL1 or ACSL6 or ACSL5

196. Long-Chain-Fatty-Acid Coenzyme A Ligase, EC 6.2.1.3
   11Z,14Z-Eicosadienoic Acid + ATP + CoA → (11Z,14Z)-Icosadienoyl Coenzyme A + AMP + Diphosphate  (endoplasmic_reticulum)
   Genes: ACSL4 or ACSBG1 or ACSL3 or ACSBG2 or SLC27A2 or ACSL1 or ACSL6 or ACSL5

197. Long-Chain-Fatty-Acid Coenzyme A Ligase, EC 6.2.1.3
   13Z,16Z-Docosadienoic Acid + ATP + CoA → 13Z,16Z-Docosadienoyl Coenzyme A + AMP + Diphosphate  (endoplasmic_reticulum)
   Genes: ACSL4 or ACSBG1 or ACSL3 or ACSBG2 or SLC27A2 or ACSL1 or ACSL6 or ACSL5

198. 2, 4-Dienoyl Coenzyme A Reductase (NADPH), EC 1.3.1.34
   2-Trans-Cis,Cis,Cis,Cis-4,8,11,14-Eicosapentaenoyl Coenzyme A + H+ + NADPH → Trans-3-Cis-8,11,14-Eicosatetraenoyl Coenzyme A + NADP+  (mitochondrion)
   Genes: DECR1 or DECR2

199. Dodecenoyl Coenzyme A Isomerase, EC 5.3.3.8, 5.3.3.-
   Trans-3-Cis-8,11,14-Eicosatetraenoyl Coenzyme A → Trans-2-Cis,Cis,Cis-8,11,14-Eicosatetraenoyl Coenzyme A  (mitochondrion)
   Genes: ECH1 or ECI1 or ECI2

200. Enoyl Coenzyme A Hydratase, EC 4.2.1.17
   Trans-2-Cis,Cis,Cis-8,11,14-Eicosatetraenoyl Coenzyme A + H2O → 3(S)-Hydroxy-Dihomo-Gama-Linolenoyl Coenzyme A  (mitochondrion)
   Genes: HADHA or ECHS1

201. 3-Hydroxyacyl Coenzyme A Dehydrogenase, EC 1.1.1.35, 1.1.1.211
   3(S)-Hydroxy-Dihomo-Gama-Linolenoyl Coenzyme A + NAD+ → 3-Oxo-Dihomo-Gama-Linolenoyl Coenzyme A + H+ + NADH  (mitochondrion)
   Genes: HSD17B10 or HADHA or HADH

202. Acetyl Coenzyme A C-Acyltransferase, EC 2.3.1.16, 1.1.1.211
   3-Oxo-Dihomo-Gama-Linolenoyl Coenzyme A + CoA → Acetyl Coenzyme A + Gamma-Linolenoyl Coenzyme A  (mitochondrion)
   Genes: HADHA or HADHB or ACAA2

203. Acetyl Coenzyme A C-Acyltransferase, EC 2.3.1.16, 1.1.1.211
   4Z,7Z,10Z-Hexadecatrienoyl Coenzyme A + Acetyl Coenzyme A ⇌ 3-Oxo-6Z,9Z,12Z-Octadecatrienoyl Coenzyme A + CoA  (mitochondrion)
   Genes: HADHA or HADHB or ACAA2

204. 3-Hydroxyacyl Coenzyme A Dehydrogenase, EC 1.1.1.35, 1.1.1.211
   3(S)-Hydroxy-6Z,9Z,12Z-Octadecatrienoyl Coenzyme A + NAD+ ⇌ 3-Oxo-6Z,9Z,12Z-Octadecatrienoyl Coenzyme A + H+ + NADH  (mitochondrion)
   Genes: HSD17B10 or HADHA or HADH

205. Medium-Chain Acyl Coenzyme A Dehydrogenase, EC 1.3.8.7, 1.3.8.8, 1.3.8.9, 1.3.99.-
   FAD + Gamma-Linolenoyl Coenzyme A → 2E,6Z,9Z,12Z-Octadecatetraenoyl Coenzyme A + FADH2  (mitochondrion)
   Genes: ACADVL or ACADL or ACADM or ACAD9

206. Enoyl Coenzyme A Hydratase, EC 4.2.1.17
   2E,6Z,9Z,12Z-Octadecatetraenoyl Coenzyme A + H2O → 3(S)-Hydroxy-6Z,9Z,12Z-Octadecatrienoyl Coenzyme A  (mitochondrion)
   Genes: HADHA or ECHS1

207. Medium-Chain Acyl Coenzyme A Dehydrogenase, EC 1.3.8.7, 1.3.8.8, 1.3.8.9, 1.3.99.-
   Dihomo-Gamma-Linolenyl Coenzyme A + FAD → Trans-2-Cis,Cis,Cis-8,11,14-Eicosatetraenoyl Coenzyme A + FADH2  (mitochondrion)
   Genes: ACADVL or ACADL or ACADM or ACAD9

208. Medium-Chain Acyl Coenzyme A Dehydrogenase, EC 1.3.8.7, 1.3.8.8, 1.3.8.9, 1.3.99.-
   4Z,7Z,10Z-Hexadecatrienoyl Coenzyme A + Oxygen → 2E,4Z,7Z,10Z-Hexadecatetraenoyl Coenzyme A + Hydrogen Peroxide  (mitochondrion)
   Genes: ACADVL or ACADL or ACADM or ACAD9

209. 2, 4-Dienoyl Coenzyme A Reductase (NADPH), EC 1.3.1.34
   2E,4Z,7Z,10Z-Hexadecatetraenoyl Coenzyme A + H+ + NADPH ⇌ 3Z,7Z,10Z-Hexadecatrienoyl Coenzyme A + NADP+  (mitochondrion)
   Genes: DECR1 or DECR2

210. B-ketoacyl synthetase (palmitate, n-C16:0), EC 2.3.1.85
   Acetyl Coenzyme A + 20 H+ + 7 Malonyl Coenzyme A + 14 NADPH → 7 CO2 + 8 CoA + 6 H2O + Hexadecanoate (N-C16:0) + 14 NADP+  (cytoplasm)
   Genes: ((FASN)) or ((FASN) and (ELOVL6)) and ((ELOVL5)) and ((ELOVL2))

211. Fatty acid synthase  n C180, EC 2.7.1.91
   3 H+ + Hexadecanoate (N-C16:0) + Malonyl Coenzyme A + 2 NADPH → CO2 + CoA + H2O + 2 NADP+ + Octadecanoate (N-C18:0)  (cytoplasm)
   Note: taken from adipocyte model